Streptomycin biosynthesis in [Eubacterium] sp. CAG:786 (metagenomic species pangenome msp_0427)
Subsystem of Gut microbiome atlas model msp_0427, a genome-scale metabolic model of [Eubacterium] sp. CAG:786 (metagenomic species pangenome msp_0427). It holds 4 reactions.
The model file names no subsystems; reactions are grouped by the subsystem or pathway that their identifiers have in BiGG, VMH, KEGG or MetaCyc, so a group may be only a fragment of its pathway.

1. ATP:D-glucose 6-phosphotransferase, EC 2.7.1.1, 2.7.1.2
   ATP + D-Glucose -> ADP + D-glucose-6-phosphate  (cytosol)

2. 1D-myo-Inositol 3-phosphate phosphahydrolase, EC 3.1.3.25
   H2O + Inositol 3-phosphate -> Phosphate + H+ + L-Inositol  (cytosol)

3. dTTP:alpha-D-glucose-1-phosphate thymidylyltransferase, EC 2.7.7.24, 2.7.7.33
   Glucose-1-phosphate + TTP <-> PPi + dTDPglucose  (cytosol)

4. dTDPglucose 4,6-hydro-lyase, EC 4.2.1.46
   dTDPglucose -> H2O + dTDP-4-oxo-6-deoxy-D-glucose  (cytosol)